Pyruvate metabolism in Staphylococcus aureus RF122
Subsystem of AGORA2 Staphylococcus aureus RF122, a genome-scale metabolic model of Staphylococcus aureus RF122, version 2.01. It holds 22 reactions and 25 genes.

1. aldehyde dehydrogenase (aminoacetaldehyde, nad[c]), EC 1.2.1.3
   Aminoacetaldehyde + Water + Nicotinamide adenine dinucleotide <-> Glycine + 2 proton + Nicotinamide adenine dinucleotide - reduced  (cytosol)
   Genes: SAB_RS10080 or SAB_RS10865

2. acetoin dehydrogenase, EC 1.1.1.5
   (R)-Acetoin + Nicotinamide adenine dinucleotide -> Diacetyl + proton + Nicotinamide adenine dinucleotide - reduced  (cytosol)
   Genes: SAB_RS00370

3. 2-Oxogluterate synthase, EC 1.2.4.2, 1.8.1.4, 2.3.1.61
   Carbon dioxide + Nicotinamide adenine dinucleotide - reduced + Succinyl-CoA -> 2-Oxoglutarate + Coenzyme A + Nicotinamide adenine dinucleotide  (cytosol)
   Genes: SAB_RS06835 or SAB_RS06830

4. alcohol dehydrogenase (glycerol), EC 1.1.1.1
   D-Glyceraldehyde + proton + Nicotinamide adenine dinucleotide - reduced <-> Glycerol + Nicotinamide adenine dinucleotide  (cytosol)
   Genes: SAB_RS00495 or SAB_RS03040

5. Dihydroxyacetone phosphotransferase, EC 2.7.1.121
   glycerone + Phosphoenolpyruvate -> Dihydroxyacetone phosphate + Pyruvate  (cytosol)
   Genes: SAB_RS03275 or SAB_RS03275 or SAB_RS03270 or SAB_RS03265

6. D-Lactate Dehydrogenase, EC 1.1.1.28
   D-lactate + Nicotinamide adenine dinucleotide <-> proton + Nicotinamide adenine dinucleotide - reduced + Pyruvate  (cytosol)
   Genes: SAB_RS13140

7. pyruvate formate lyase, EC 2.3.1.54
   Coenzyme A + Pyruvate -> Acetyl-CoA + Formate  (cytosol)
   Genes: SAB_RS00885 or SAB_RS00890

8. acetaldehyde dehydrogenase (acetylating), EC 1.2.1.10
   Acetaldehyde + Coenzyme A + Nicotinamide adenine dinucleotide <-> Acetyl-CoA + proton + Nicotinamide adenine dinucleotide - reduced  (cytosol)
   Genes: SAB_RS00495

9. Acetyl-CoA:carbon-dioxide ligase (ADP-forming), EC 6.4.1.2
   Acetyl-CoA + Carboxybiotin-carboxyl-carrier protein -> Holocarboxylase (biotin covalent bound to Lys residue of apoC) + Malonyl-CoA  (cytosol)
   Genes: SAB_RS08325 and SAB_RS08330

10. phosphotransacetylase, EC 2.3.1.8
   Acetyl-CoA + hydrogenphosphate <-> Acetyl phosphate + Coenzyme A  (cytosol)
   Genes: SAB_RS02935

11. acetate kinase, EC 2.7.2.1
   Acetate + ATP <-> Acetyl phosphate + ADP  (cytosol)
   Genes: SAB_RS08390

12. acylphosphatase (2), EC 3.6.1.7
   Acetyl phosphate + Water -> Acetate + proton + hydrogenphosphate  (cytosol)
   Genes: SAB_RS06790

13. pyruvate oxidase, EC 1.2.2.2
   Water + Pyruvate + Ubiquinone-8 -> Acetate + Carbon dioxide + Ubiquinol-8  (cytosol)
   Genes: SAB_RS13030 or SAB_RS13030

14. pyruvate decarboxylase, EC 4.1.1.1
   proton + Pyruvate -> Acetaldehyde + Carbon dioxide  (cytosol)
   Genes: SAB_RS00690

15. Hydroxyacylglutathione Hydrolase, EC 3.1.2.6
   Water + (R)-S-lactoylglutathionate(1-) -> Reduced glutathione + proton + D-lactate  (cytosol)
   Genes: SAB_RS07575

16. D-Lactate dehydrogenase irreversible, EC 1.1.2.4, 1.1.2.5
   2 Ferricytochrome c + D-lactate -> 2 Ferrocytochrome C + 2 proton + Pyruvate  (cytosol)
   Genes: SAB_RS13140

17. D-lactate dehydrogenase, EC 1.1.2.4
   D-lactate + Ubiquinone-8 -> Pyruvate + Ubiquinol-8  (cytosol)
   Genes: SAB_RS13140

18. Lactaldehyde Dehydrogenase, EC 1.2.1.22
   Water + (S)-lactaldehyde + Nicotinamide adenine dinucleotide -> 2 proton + L-lactate + Nicotinamide adenine dinucleotide - reduced  (cytosol)
   Genes: SAB_RS00590

19. L-Lactate dehydrogenase, irreversible
   2 Ferricytochrome c + L-lactate -> 2 Ferrocytochrome C + 2 proton + Pyruvate  (cytosol)
   Genes: SAB_RS00980 or SAB_RS13355

20. L-Lactate dehydrogenase (ubiquinone), EC 1.1.2.3
   L-lactate + Ubiquinone-8 -> Pyruvate + Ubiquinol-8  (cytosol)
   Genes: SAB_RS13355 or SAB_RS00980

21. L-Lactate dehydrogenase (menaquinone), EC 1.1.2.3
   L-lactate + Menaquinone 8 -> Menaquinol 8 + Pyruvate  (cytosol)
   Genes: SAB_RS00980 or SAB_RS13355

22. Malic Enzyme (NADP), EC 1.1.1.40
   L-malate + Nicotinamide adenine dinucleotide phosphate -> Carbon dioxide + Nicotinamide adenine dinucleotide phosphate - reduced + Pyruvate  (cytosol)
   Genes: SAB_RS08335

Genes: SAB_RS10080, SAB_RS10865, SAB_RS00495, SAB_RS08325, SAB_RS08330, SAB_RS08390, SAB_RS00370, SAB_RS06790, SAB_RS06835, SAB_RS06830, SAB_RS03040, SAB_RS03275, SAB_RS03270, SAB_RS03265, SAB_RS13140, SAB_RS07575, SAB_RS00590, SAB_RS00980, SAB_RS13355, SAB_RS08335, SAB_RS00885, SAB_RS00890, SAB_RS13030, SAB_RS02935, SAB_RS00690